1120943.3 (emmamglass/ProbioticsAndWomensHealth): Thiamine metabolism
Organism: Actinomyces gerencseriae DSM 6844
9 reactions and 9 genes.
The model file names no subsystems; reactions are grouped by the subsystem or pathway that their identifiers have in BiGG, VMH, KEGG or MetaCyc, so a group may be only a fragment of its pathway.
The model names genes by KEGG entries, such as avc:NCTC10951_00566. These are probably homologs, not this organism's own genes.

- Toxopyrimidine + ATP <-> ADP + H+ + 4-Amino-5-phosphomethyl-2-methylpyrimidine in the cytosol. Hydroxymethylpyrimidine Kinase (Phosphorylating) (EC 2.7.1.49), encoded by avc:NCTC10951_00566.
- 4-Amino-5-phosphomethyl-2-methylpyrimidine + ATP <-> 4-Amino-2-methyl-5-diphosphomethylpyrimidine + ADP in the cytosol. Hydroxymethylpyrimidine Phosphokinase (EC 2.7.4.7), encoded by avc:NCTC10951_00566.
- H+ + 4-Methyl-5--2-phosphoethyl-thiazole + 4-Amino-2-methyl-5-diphosphomethylpyrimidine <-> PPi + Thiamine phosphate in the cytosol. Tmp-Ppase (EC 2.5.1.3), encoded by avc:NCTC10951_00565.
- Thiamine phosphate + H2O -> Thiamin + Phosphate + H+ in the cytosol. Rxnqt-4191.D (EC 3.1.3.-, 3.1.3.100, 3.1.3.2), encoded by acq:AM609_09670 or acto:C3V41_09420 or psuu:Psuf_007680.
- H2O + TPP <-> Phosphate + H+ + Thiamine phosphate in the cytosol. Thiamin Diphosphate Phosphohydrolase (EC 3.6.1.15), encoded by acq:AM609_09670 or acto:C3V41_09420 or psuu:Psuf_007680.
- ATP + Thiamine phosphate -> ADP + TPP in the cytosol. ATP:thiamin-phosphate phosphotransferase (EC 2.7.4.16), encoded by ard:AXF14_12510.
- 4-Methyl-5--2-hydroxyethyl-thiazole + ATP <-> 4-Methyl-5--2-phosphoethyl-thiazole + ADP + H+ in the cytosol. Hydroxyethylthiazole Kinase (EC 2.7.1.50), encoded by actc:CHIBA101_1099.
- Toxopyrimidine + 4-Methyl-5--2-hydroxyethyl-thiazole -> H2O + Thiamin in the cytosol. Thiamin Hydrolase (EC 3.5.99.2), encoded by paus:NCTC13651_02140.
- Pyruvate + H+ + Glyceraldehyde3-phosphate -> CO2 + 1-deoxy-D-xylulose5-phosphate in the cytosol. 1-Deoxy-D-Xylulose-5-Phosphate Synthase (EC 2.2.1.7), encoded by actz:CWT12_06135.

Genes: avc:NCTC10951_00566, actc:CHIBA101_1099, acq:AM609_09670, acto:C3V41_09420, psuu:Psuf_007680, paus:NCTC13651_02140, avc:NCTC10951_00565, ard:AXF14_12510, actz:CWT12_06135